Valine, leucine and isoleucine degradation in Loigolactobacillus backii
Subsystem of Lactobacillus backii strain TMW 1.1992 (Tjmoutinho/Lactobacillus), a genome-scale metabolic model of Loigolactobacillus backii. It holds 3 reactions and 1 gene.
The model file names no subsystems; reactions are grouped by the subsystem or pathway that their identifiers have in BiGG, VMH, KEGG or MetaCyc, so a group may be only a fragment of its pathway.

reaction | equation | compartment | EC | gene rule | PMID
rxn01575_c: L-Isoleucine:2-oxoglutarate aminotransferase | 2-Oxoglutarate + L-Isoleucine <-> L-Glutamate + 3MOP | cytosol | 2.6.1.42 | 375175_._22_._peg_._2394 | -
rxn00903_c: L-Valine:2-oxoglutarate aminotransferase | 2-Oxoglutarate + L-Valine <-> L-Glutamate + 3-Methyl-2-oxobutanoate | cytosol | 2.6.1.42, 2.6.1.6 | 375175_._22_._peg_._2394 | -
rxn00806_c: L-Leucine:2-oxoglutarate aminotransferase | 2-Oxoglutarate + L-Leucine <-> L-Glutamate + 4MOP | cytosol | 2.6.1.42, 2.6.1.6, 2.6.1.67 | 375175_._22_._peg_._2394 | -